Cardiolipin Biosynthesis CL(18:1(9Z)/22:6(4Z,7Z,10Z,13Z,16Z,19Z)/18:0/22:5(7Z,10Z,13Z,16Z,19Z)) (SMP0293803, PW299430)

Organism: Mus musculus
Category: Metabolite Pathway / Metabolic
Propagated by homology from PW217985

Description:
Cardiolipin (CL) is an important component of the inner mitochondrial membrane where it constitutes about 20% of the total lipid composition. It is essential for the optimal function of numerous enzymes that are involved in mitochondrial energy metabolism (Wikipedia). Cardiolipin biosynthesis occurs mainly in the mitochondria, but there also exists an alternative synthesis route for CDP-diacylglycerol that takes place in the endoplasmic reticulum. This second route may supplement this pathway. All membrane-localized enzymes are coloured dark green in the image. First, dihydroxyacetone phosphate (or glycerone phosphate) from glycolysis is used by the cytosolic enzyme glycerol-3-phosphate dehydrogenase [NAD(+)] to synthesize sn-glycerol 3-phosphate. Second, the mitochondrial outer membrane enzyme glycerol-3-phosphate acyltransferase esterifies an acyl-group to the sn-1 position of sn-glycerol 3-phosphate to form 1-acyl-sn-glycerol 3-phosphate (lysophosphatidic acid or LPA). Third, the enzyme 1-acyl-sn-glycerol-3-phosphate acyltransferase converts LPA into phosphatidic acid (PA or 1,2-diacyl-sn-glycerol 3-phosphate) by esterifying an acyl-group to the sn-2 position of the glycerol backbone. PA is then transferred to the inner mitochondrial membrane to continue cardiolipin synthesis. Fourth, magnesium-dependent phosphatidate cytidylyltransferase catalyzes the conversion of PA into CDP-diacylglycerol. Fifth, CDP-diacylglycerol--glycerol-3-phosphate 3-phosphatidyltransferase synthesizes phosphatidylglycerophosphate (PGP). Sixth, phosphatidylglycerophosphatase and protein-tyrosine phosphatase dephosphorylates PGP to form phosphatidylglycerol (PG). Last, cardiolipin synthase catalyzes the synthesis of cardiolipin by transferring a phosphatidyl group from a second CDP-diacylglycerol to PG. It requires a divalent metal cation cofactor.

Reactions among these elements:
1. Dihydroxyacetone phosphate + NADH => Glycerol 3-phosphate + NAD; catalyst: Glycerol-3-phosphate dehydrogenase [NAD(+)], cytoplasmic (Gpd1)
2. Oleoyl-CoA + Glycerol 3-phosphate => Coenzyme A + LysoPA(18:1(9Z)/0:0); catalyst: Glycerol-3-phosphate acyltransferase (Gpam), glycerol-3-phosphate acyltransferase
3. LysoPA(18:1(9Z)/0:0) + Docosahexaenoyl-CoA => PA(18:1(9Z)/22:6(4Z,7Z,10Z,13Z,16Z,19Z)) + Coenzyme A; catalyst: 1-Acyl-sn-glycerol-3-phosphate acyltransferase epsilon (Agpat5)
4. Cytidine triphosphate + PA(18:1(9Z)/22:6(4Z,7Z,10Z,13Z,16Z,19Z)) => Pyrophosphate + CDP-DG(18:1(9Z)/22:6(4Z,7Z,10Z,13Z,16Z,19Z)); catalyst: Phosphatidate cytidylyltransferase 2 (Cds2)
5. CDP-DG(18:1(9Z)/22:6(4Z,7Z,10Z,13Z,16Z,19Z)) + Glycerol 3-phosphate => PGP(18:1(9Z)/22:6(4Z,7Z,10Z,13Z,16Z,19Z)) + Cytidine monophosphate; catalyst: CDP-diacylglycerol--glycerol-3-phosphate 3-phosphatidyltransferase, mitochondrial (Pgs1)

Proteins:
Glycerol-3-phosphate dehydrogenase [NAD(+)], cytoplasmic (Gpd1, P13707); Glycerol-3-phosphate dehydrogenase [NAD(+)], cytoplasmic (Gpd1, Q5DTS5); 1-Acyl-sn-glycerol-3-phosphate acyltransferase epsilon (Agpat5, Q9D1E8); 1-acyl-sn-glycerol-3-phosphate acyltransferase epsilon (Agpat5, Q8CGN6); Phosphatidate cytidylyltransferase 2 (Cds2, Q99L43); Phosphatidate cytidylyltransferase 2 (Cds2, Q6NSU1); CDP-diacylglycerol--glycerol-3-phosphate 3-phosphatidyltransferase, mitochondrial (Pgs1, Q8BHF7); CDP-diacylglycerol--glycerol-3-phosphate 3-phosphatidyltransferase, mitochondrial (Pgs1, Q8R4R7); Phosphatidylglycerophosphatase and protein-tyrosine phosphatase 1 (Ptpmt1, Q66GT5); Phosphatidylglycerophosphatase and protein-tyrosine phosphatase 1 (Ptpmt1, Q9D622); Glycerol-3-phosphate acyltransferase; Cardiolipin synthase

Genes in the diagram:
Gpam, Crls1

Metabolites:
CDP-DG(18:0/22:5(7Z,10Z,13Z,16Z,19Z)); CDP-DG(18:1(9Z)/22:6(4Z,7Z,10Z,13Z,16Z,19Z)); Coenzyme A; Cytidine monophosphate; Cytidine triphosphate; Dihydroxyacetone phosphate; Docosahexaenoyl-CoA; Glycerol 3-phosphate; Hydrogen Ion; LysoPA(18:1(9Z)/0:0); NAD; NADH; Oleoyl-CoA; PA(18:1(9Z)/22:6(4Z,7Z,10Z,13Z,16Z,19Z)); PG(16:0/16:0); PGP(18:1(9Z)/22:6(4Z,7Z,10Z,13Z,16Z,19Z)); Phosphate; Pyrophosphate; Water

References:
PMID 3027100, PMID 3755721, PMID 3015943, PMID 1721057, PMID 16682971, PMID 16141072